Limonene and pinene degradation in Brucella melitensis biotype 2 (strain ATCC 23457)
Subsystem of Path2Models BMID000000141914, a genome-scale metabolic model of Brucella melitensis biotype 2 (strain ATCC 23457). It holds 5 reactions and 8 genes.
The model assigns no subsystems; reactions are grouped by the KEGG pathway of their KEGG reaction, so a group may be only a fragment of its pathway. Arrows are two-way because the pipeline did not curate directions.

1. alpha-Pinene dehydrogenase, EC 1.14.-.-
   H2O + Myrtenol + an oxidized electron acceptor ⇌ AH2 + dioxygen + alpha-pinene  (intracellular)
   Genes: BMEA_B0369
   KEGG R06401

2. alpha-Pinene monooxygenase, EC 1.14.-.-
   H2O + pinocarveol ⇌ 2 H(+) + dioxygen + alpha-pinene + 2 e(-)  (intracellular)
   Genes: BMEA_B0369
   KEGG R06404

3. Aldehyde:NAD+ oxidoreductase, EC 1.2.1.3
   H2O + perillyl aldehyde + NAD(+) ⇌ 2 H(+) + NADH(2-) + perillate  (intracellular)
   Genes: BMEA_A0211 or BMEA_A0217 or BMEA_B0646 or BMEA_B0890 or BMEA_B0999
   KEGG R06366

4. trans-2-Methyl-5-isopropylhexa-2,5-dienoyl-CoA hydro-lyase, EC 4.2.1.17
   3-Hydroxy-2,6-dimethyl-5-methylene-heptanoyl-CoA ⇌ trans-2-Methyl-5-isopropylhexa-2,5-dienoyl-CoA + H2O  (intracellular)
   Genes: BMEA_A2245 or BMEA_B0772
   KEGG R06412

5. cis-2-Methyl-5-isopropylhexa-2,5-dienoyl-CoA hydro-lyase, EC 4.2.1.17
   3-Hydroxy-2,6-dimethyl-5-methylene-heptanoyl-CoA ⇌ cis-2-Methyl-5-isopropylhexa-2,5-dienoyl-CoA + H2O  (intracellular)
   Genes: BMEA_A2245 or BMEA_B0772
   KEGG R06411